One subsystem of Metapenta model (FLAGlab/MetaPeNTACore), a genome-scale metabolic model of an organism or community that the file does not name: 12 reactions.
The model file names no subsystems; reactions are grouped by the subsystem or pathway that their identifiers have in BiGG, VMH, KEGG or MetaCyc, so a group may be only a fragment of its pathway.

- Campest-4-en-3-one; + NADPH; + H+; <-> 5alpha-Campestan-3-one; + NADP+;. 5alpha-campestan-3-one:NADP+ delta4-oxidoreductase, no gene assigned.
- (22S)-22-Hydroxycampest-4-en-3-one; + NADPH; + H+; <-> 22alpha-Hydroxy-5alpha-campestan-3-one; + NADP+;. 22alpha-hydroxy-5alpha-campestan-3-one:NADP+ delta4-oxidoreductase, no gene assigned.
- 22alpha-Hydroxy-5alpha-campestan-3-one; + [Reduced NADPH---hemoprotein reductase]; + Oxygen; <-> 3-Dehydro-6-deoxoteasterone + [Oxidized NADPH---hemoprotein reductase]; + H2O;. 22alpha-hydroxy-5alpha-campestan-3-one,[reduced NADPH---hemoprotein reductase]:oxygen oxidoreductase (C-23-hydroxylating), no gene assigned.
- 22alpha-Hydroxy-campesterol; + [Reduced NADPH---hemoprotein reductase]; + Oxygen; <-> (22S)-22-Hydroxycampest-4-en-3-one; + [Oxidized NADPH---hemoprotein reductase]; + 2 H2O;. (22S)-22-hydroxycampesterol,[reduced NADPH-hemoprotein reductase]:oxygen 3-oxidoreductase, no gene assigned.
- 6-Deoxocastasterone + Oxygen; + [Reduced NADPH---hemoprotein reductase]; <-> 6alpha-Hydroxycastasterone + H2O; + [Oxidized NADPH---hemoprotein reductase];. 6-deoxocastasterone,NADPH---hemoprotein reductase:oxygen oxidoreductase (6alpha-hydroxylating), no gene assigned.
- 6alpha-Hydroxycastasterone + Oxygen; + [Reduced NADPH---hemoprotein reductase]; <-> Castasterone; + 2 H2O; + [Oxidized NADPH---hemoprotein reductase];. 6alpha-hydroxy-castasterone,NADPH---hemoprotein reductase:oxygen 6-oxidoreductase, no gene assigned.
- 6-Deoxoteasterone + 2 Oxygen; + 2 [Reduced NADPH---hemoprotein reductase]; <-> Teasterone; + 3 H2O; + 2 [Oxidized NADPH---hemoprotein reductase];. 6-deoxoteasterone,NADPH---hemoprotein reductase:oxygen oxidoreductase (teasterone-forming), no gene assigned.
- 3-Dehydro-6-deoxoteasterone + 2 Oxygen; + 2 [Reduced NADPH---hemoprotein reductase]; <-> 3-Dehydroteasterone + 3 H2O; + 2 [Oxidized NADPH---hemoprotein reductase];. 3-dehydro-6-deoxoteasterone,NADPH---hemoprotein reductase:oxygen oxidoreductase (3-dehydroteasterone-forming), no gene assigned.
- 6-Deoxotyphasterol + 2 Oxygen; + 2 [Reduced NADPH---hemoprotein reductase]; <-> Typhasterol; + 3 H2O; + 2 [Oxidized NADPH---hemoprotein reductase];. 6-deoxotyphasterol,NADPH---hemoprotein reductase:oxygen oxidoreductase (typhasterol-forming), no gene assigned.
- 22alpha-Hydroxy-campesterol; + [Reduced NADPH---hemoprotein reductase]; + Oxygen; <-> (22R,23R)-22,23-Dihydroxycampesterol + [Oxidized NADPH---hemoprotein reductase]; + H2O;. 22alpha-hydroxy-campesterol,[reduced NADPH---hemoprotein reductase]:oxygen oxidoreductase (C-23-hydroxylating), no gene assigned.
- (22S)-22-Hydroxycampest-4-en-3-one; + [Reduced NADPH---hemoprotein reductase]; + Oxygen; <-> (22R,23R)-22,23-Dihydroxy-campest-4-en-3-one + [Oxidized NADPH---hemoprotein reductase]; + H2O;. 22alpha-hydroxy-campest-4-en-3-one,[reduced NADPH---hemoprotein reductase]:oxygen oxidoreductase (C-23-hydroxylating), no gene assigned.
- 3-epi-6-Deoxocathasterone + [Reduced NADPH---hemoprotein reductase]; + Oxygen; <-> 6-Deoxotyphasterol + [Oxidized NADPH---hemoprotein reductase]; + H2O;. 3-epi-6-deoxocathasterone,[reduced NADPH---hemoprotein reductase]:oxygen oxidoreductase (C-23-hydroxylating), no gene assigned.

Subsystem: Brassinosteroid biosynthesis